One subsystem of AGORA 1.03 Bifidobacterium bifidum PRL2010, a genome-scale metabolic model of Bifidobacterium bifidum PRL2010: 6 reactions and 2 genes.

1. DUTP Diphosphatase, EC 3.6.1.-, 3.6.1.23, 3.6.1.9
   dUTP + Water → dUMP + proton + Diphosphate  (cytosol)
   Genes: 702459.6.peg.1306

2. 5-Nucleotidase (dUMP), EC 3.1.3.5, 3.1.3.89
   dUMP + Water → Deoxyuridine + hydrogenphosphate  (cytosol)
   Genes: 702459.6.peg.1575

3. 5-Nucleotidase (UMP), EC 3.1.3.5
   Water + UMP → hydrogenphosphate + Uridine  (cytosol)
   Genes: 702459.6.peg.1575

4. 5-Nucleotidase (dCMP), EC 3.1.3.5, 3.1.3.89
   dCMP + Water → Deoxycytidine + hydrogenphosphate  (cytosol)
   Genes: 702459.6.peg.1575

5. 5-Nucleotidase (CMP), EC 3.1.3.5, 3.1.3.91
   CMP + Water → Cytidine + hydrogenphosphate  (cytosol)
   Genes: 702459.6.peg.1575

6. 5-Nucleotidase (dTMP), EC 3.1.3.35, 3.1.3.5, 3.1.3.89
   dTMP + Water → hydrogenphosphate + Thymidine  (cytosol)
   Genes: 702459.6.peg.1575

Subsystem: Pyrimidine catabolism